Pathway: Metabolic pathways - Caldimonas brevitalea (part 9 of 9)
KEGG pathway pbh01100
Organism: Caldimonas brevitalea (Prokaryotes > Bacteria > Betaproteobacteria > Caldimonas)
Projected from a reference pathway through KEGG orthologs, so not all of it need apply to this organism.

Further reactions
* Glutathione disulfide <=> Glutathione. 2 Glutathione + NADP+ <=> Glutathione disulfide + NADPH + H+ (R00115, EC 1.8.1.7). Catalysed by glutathione reductase (NADPH): AAW51_3599.
* Glutathione <=> 5-Oxoproline + Cys-Gly. Glutathione <=> Cys-Gly + 5-Oxoproline (R11861, EC 4.3.2.7). Catalysed by glutathione-specific gamma-glutamylcyclotransferase: chaC (AAW51_1461).
* Glutathione disulfide <=> Glutathione. Hydrogen peroxide + 2 Glutathione <=> Glutathione disulfide + 2 H2O (R00274, EC 1.11.1.9). Catalysed by glutathione peroxidase: AAW51_5346.
* Glutathione disulfide <=> Glutathione. 2 Glutathione + ROOH <=> Glutathione disulfide + H2O + ROH (R12578, EC 1.11.1.27). Catalysed by glutaredoxin/glutathione-dependent peroxiredoxin: AAW51_4897.
* L-Fuculose 1-phosphate <=> Glycerone phosphate. L-Fuculose 1-phosphate <=> Glycerone phosphate + (S)-Lactaldehyde (R02262, EC 4.1.2.17). Catalysed by L-fuculose-phosphate aldolase: AAW51_0209.
* Nitroalkane <=> Nitrite. Ethylnitronate + Oxygen + Reduced FMN <=> Acetaldehyde + Nitrite + FMN + H2O (R00025, EC 1.13.12.16). Catalysed by nitronate monooxygenase: ncd2 (AAW51_1915), ncd2 (AAW51_4377), ncd2 (AAW51_5484).
* (R)-Malate <=> Pyruvate. (R)-Malate + NAD+ <=> Pyruvate + CO2 + NADH + H+ (R00215, EC 1.1.1.83). Catalysed by tartrate dehydrogenase/decarboxylase / D-malate dehydrogenase: ttuC (AAW51_2053).
* 4-Hydroxy-2-oxoglutarate <=> Glyoxylate. 4-Hydroxy-2-oxoglutarate <=> Pyruvate + Glyoxylate (R00470, EC 4.1.3.42). Catalysed by 2-dehydro-3-deoxyphosphogluconate aldolase / (4S)-4-hydroxy-2-oxoglutarate aldolase: eda.
* L-Asparagine <=> L-Aspartate. L-Asparagine + H2O <=> L-Aspartate + Ammonia (R00485, EC 3.5.1.1, 3.5.1.38). Catalysed by L-asparaginase: AAW51_2566; glutamin-(asparagin-)ase: aspQ; L-asparaginase / beta-aspartyl-peptidase: iaaA (AAW51_1163).
* L-Asparagine <=> L-Aspartate. ATP + L-Aspartate + L-Glutamine + H2O <=> AMP + Diphosphate + L-Asparagine + L-Glutamate (R00578, EC 6.3.5.4). Catalysed by asparagine synthase (glutamine-hydrolysing): asnB (AAW51_4427).
* ITP <=> IMP. ITP + H2O <=> IMP + Diphosphate (R00720, EC 3.6.1.66). Catalysed by XTP/dITP diphosphohydrolase: rdgB.
* ITP <=> IDP. ATP + IDP <=> ADP + ITP (R00722, EC 2.7.4.6). Catalysed by nucleoside-diphosphate kinase: ndk.
* Ethanol <=> Acetaldehyde. Ethanol + NAD+ <=> Acetaldehyde + NADH + H+ (R00754, EC 1.1.1.1). Catalysed by S-(hydroxymethyl)glutathione dehydrogenase / alcohol dehydrogenase: frmA.
* Mannitol <=> D-Fructose. Mannitol + NAD+ <=> D-Fructose + NADH + H+ (R00868, EC 1.1.1.11). Catalysed by D-arabinitol 4-dehydrogenase: dalD (AAW51_0169).
* D-Ribose <=> D-Ribose 5-phosphate. ATP + D-Ribose <=> ADP + D-Ribose 5-phosphate (R01051, EC 2.7.1.15). Catalysed by ribokinase: rbsK (AAW51_1309).
* ADP-ribose <=> D-Ribose 5-phosphate. ADP-ribose + H2O <=> AMP + D-Ribose 5-phosphate (R01054, EC 3.6.1.13, 3.6.1.-). Catalysed by ADP-ribose diphosphatase: nudF (AAW51_1751).
* O-Acetyl-L-homoserine <=> L-Homocysteine. O-Acetyl-L-homoserine + Hydrogen sulfide <=> L-Homocysteine + Acetate (R01287, EC 2.5.1.49). Catalysed by O-acetylhomoserine (thiol)-lyase: AAW51_1758, AAW51_4583.
* Acyl-[acyl-carrier protein] <=> trans-2,3-Dehydroacyl-[acyl-carrier protein]. Acyl-[acyl-carrier protein] + NADP+ <=> trans-2,3-Dehydroacyl-[acyl-carrier protein] + NADPH + H+ (R01404, EC 1.3.1.10). Catalysed by enoyl-[acyl-carrier protein] reductase I: fabI.
* 5-Methylcytosine <=> Thymine. 5-Methylcytosine + H2O <=> Thymine + Ammonia (R01411, EC 3.5.4.1). Catalysed by cytosine/creatinine deaminase: codA.
* D-Xylonolactone <=> D-Xylonate. D-Xylonolactone + H2O <=> D-Xylonate (R02427, EC 3.1.1.110). Catalysed by xylono-1,5-lactonase: AAW51_0546.
* Cob(I)alamin <=> Cobamide coenzyme. ATP + Cob(I)alamin <=> Triphosphate + Cobamide coenzyme (R01492, EC 2.5.1.17). Catalysed by cob(I)alamin adenosyltransferase: AAW51_5533; cob(I)alamin adenosyltransferase: cobA.
* Deoxycytidine <=> dCMP. dCMP + H2O <=> Deoxycytidine + Orthophosphate (R01664, EC 3.1.3.5). Catalysed by 5'-nucleotidase: AAW51_4798, AAW51_4852; 5'/3'-nucleotidase: surE.
* Butanoic acid <=> Butanoyl-CoA. Butanoyl-CoA + Acetate <=> Butanoic acid + Acetyl-CoA (R01179, EC 2.8.3.8). Catalysed by acetate CoA/acetoacetate CoA-transferase alpha subunit: atoD; acetate CoA/acetoacetate CoA-transferase beta subunit: AAW51_0375, atoA.
* Pyridoxal <=> Pyridoxamine. Pyridoxamine + H2O + Oxygen <=> Pyridoxal + Ammonia + Hydrogen peroxide (R01710, EC 1.4.3.5). Catalysed by pyridoxamine 5'-phosphate oxidase: pdxH, AAW51_4494.
* Pyridoxal <=> Pyridoxine. Pyridoxine + Oxygen <=> Pyridoxal + Hydrogen peroxide (R01711, EC 1.4.3.5). Catalysed by pyridoxamine 5'-phosphate oxidase: pdxH, AAW51_4494.
* (R)-S-Lactoylglutathione <=> (R)-Lactate. (R)-S-Lactoylglutathione + H2O <=> Glutathione + (R)-Lactate (R01736, EC 3.1.2.6). Catalysed by hydroxyacylglutathione hydrolase: AAW51_0077, AAW51_2255.
* 2-Keto-D-gluconic acid <=> D-Gluconic acid. D-Gluconic acid + NADP+ <=> 2-Keto-D-gluconic acid + NADPH + H+ (R01739, EC 1.1.1.215). Catalysed by glyoxylate/hydroxypyruvate/2-ketogluconate reductase: AAW51_2041.
* O-Acetyl-L-homoserine <=> L-Homoserine. Acetyl-CoA + L-Homoserine <=> CoA + O-Acetyl-L-homoserine (R01776, EC 2.3.1.31). Catalysed by homoserine O-acetyltransferase/O-succinyltransferase: metX.
* D-Glucosamine <=> D-Glucosamine 6-phosphate. ATP + D-Glucosamine <=> ADP + D-Glucosamine 6-phosphate (R01961, EC 2.7.1.8). Catalysed by glucosamine kinase: gspK (AAW51_4933).
* O-Acetyl-L-homoserine <=> L-Homocysteine. O-Acetyl-L-homoserine + Thiosulfate + Thioredoxin + H+ <=> L-Homocysteine + Sulfite + Thioredoxin disulfide + Acetate (R02026). Catalysed by O-acetylhomoserine (thiol)-lyase: AAW51_1758, AAW51_4583.
* Imidazole-4-acetaldehyde <=> Imidazole-4-acetate. Imidazole-4-acetaldehyde + NAD+ + H2O <=> Imidazole-4-acetate + NADH + H+ (R04065, EC 1.2.1.3). Catalysed by aldehyde dehydrogenase (NAD+): AAW51_3544.
* Arachidonate <=> Phosphatidylcholine. Phosphatidylcholine + H2O <=> 1-Acyl-sn-glycero-3-phosphocholine + Arachidonate (R01317, EC 3.1.1.4). Catalysed by phospholipase A1/A2: pldA.
* Nicotinamide-beta-riboside <=> Nicotinamide D-ribonucleotide. Nicotinamide D-ribonucleotide + H2O <=> Nicotinamide-beta-riboside + Orthophosphate (R02323, EC 3.1.3.5). Catalysed by 5'-nucleotidase: AAW51_4798, AAW51_4852; 5'/3'-nucleotidase: surE.
* Nicotinamide D-ribonucleotide <=> NAD+. ATP + Nicotinamide D-ribonucleotide <=> Diphosphate + NAD+ (R00137, EC 2.7.7.1, 2.7.7.18). Catalysed by nicotinate-nucleotide adenylyltransferase: nadD; bifunctional NMN adenylyltransferase/nudix hydrolase: nadM.
* Nicotinamide D-ribonucleotide <=> Nicotinate D-ribonucleotide. Nicotinamide D-ribonucleotide + H2O <=> Nicotinate D-ribonucleotide + Ammonia (R02322, EC 3.5.1.42). Catalysed by nicotinamide-nucleotide amidase: pncC (AAW51_0278).
* Deoxycytidine <=> Deoxyuridine. Deoxycytidine + H2O <=> Deoxyuridine + Ammonia (R02485, EC 3.5.4.5). Catalysed by cytidine deaminase: cdd.
* Deoxyuridine <=> dUMP. dUMP + H2O <=> Deoxyuridine + Orthophosphate (R02102, EC 3.1.3.5). Catalysed by 5'-nucleotidase: AAW51_4798, AAW51_4852; 5'/3'-nucleotidase: surE.
* Deoxyuridine <=> Uracil. Deoxyuridine + Orthophosphate <=> Uracil + 2-Deoxy-D-ribose 1-phosphate (R02484, EC 2.4.2.4). Catalysed by thymidine phosphorylase: deoA.
* (R)-S-Lactoylglutathione <=> Methylglyoxal. (R)-S-Lactoylglutathione <=> Glutathione + Methylglyoxal (R02530, EC 4.4.1.5). Catalysed by lactoylglutathione lyase: AAW51_1465, AAW51_2683.
* beta-D-Fructose 6-phosphate <=> alpha-D-Glucose 6-phosphate. alpha-D-Glucose 6-phosphate <=> beta-D-Fructose 6-phosphate (R02740, EC 5.3.1.9). Catalysed by glucose-6-phosphate isomerase: AAW51_0975.
* 2-Deoxy-D-ribose 5-phosphate <=> D-Glyceraldehyde 3-phosphate. 2-Deoxy-D-ribose 5-phosphate <=> D-Glyceraldehyde 3-phosphate + Acetaldehyde (R01066, EC 4.1.2.4). Catalysed by deoxyribose-phosphate aldolase: deoC (AAW51_2480).
* 2-Deoxy-D-ribose 5-phosphate <=> Deoxyribose. 2-Deoxy-D-ribose 5-phosphate + ADP <=> Deoxyribose + ATP (R02750, EC 2.7.1.15). Catalysed by ribokinase: rbsK.
* 3-Oxoacyl-[acyl-carrier protein] <=> (3R)-3-Hydroxyacyl-[acyl-carrier protein]. (3R)-3-Hydroxyacyl-[acyl-carrier protein] + NADP+ <=> 3-Oxoacyl-[acyl-carrier protein] + NADPH + H+ (R02767, EC 1.1.1.100). Catalysed by 3-oxoacyl-[acyl-carrier protein] reductase: fabG.
* (3R)-3-Hydroxyacyl-[acyl-carrier protein] <=> trans-2,3-Dehydroacyl-[acyl-carrier protein]. (3R)-3-Hydroxyacyl-[acyl-carrier protein] <=> trans-2,3-Dehydroacyl-[acyl-carrier protein] + H2O (R10208, EC 4.2.1.59). Catalysed by 3-hydroxyacyl-[acyl-carrier-protein] dehydratase: fabZ, AAW51_3777.
* UDP-N-acetylmuramoyl-L-alanine <=> UDP-N-acetylmuramoyl-L-alanyl-D-glutamate. ATP + UDP-N-acetylmuramoyl-L-alanine + D-Glutamate <=> ADP + Orthophosphate + UDP-N-acetylmuramoyl-L-alanyl-D-glutamate (R02783, EC 6.3.2.9). Catalysed by UDP-N-acetylmuramoylalanine--D-glutamate ligase: murD (AAW51_1177).
* UDP-N-acetylmuramoyl-L-alanyl-gamma-D-glutamyl-L-lysine <=> UDPMurNAc(oyl-L-Ala-D-gamma-Glu-L-Lys-D-Ala-D-Ala). ATP + UDP-N-acetylmuramoyl-L-alanyl-gamma-D-glutamyl-L-lysine + D-Alanyl-D-alanine <=> ADP + Orthophosphate + UDPMurNAc(oyl-L-Ala-D-gamma-Glu-L-Lys-D-Ala-D-Ala) (R04573, EC 6.3.2.10). Catalysed by UDP-N-acetylmuramoyl-tripeptide--D-alanyl-D-alanine ligase: murF.
* UDPMurNAc(oyl-L-Ala-D-gamma-Glu-L-Lys-D-Ala-D-Ala) <=> MurAc(oyl-L-Ala-D-gamma-Glu-L-Lys-D-Ala-D-Ala)-diphospho-undecaprenol. UDPMurNAc(oyl-L-Ala-D-gamma-Glu-L-Lys-D-Ala-D-Ala) + di-trans,poly-cis-Undecaprenyl phosphate <=> UMP + MurAc(oyl-L-Ala-D-gamma-Glu-L-Lys-D-Ala-D-Ala)-diphospho-undecaprenol (R05629, EC 2.7.8.13). Catalysed by phospho-N-acetylmuramoyl-pentapeptide-transferase: mraY.
* MurAc(oyl-L-Ala-D-gamma-Glu-L-Lys-D-Ala-D-Ala)-diphospho-undecaprenol <=> Undecaprenyl-diphospho-N-acetylmuramoyl-(N-acetylglucosamine)-L-alanyl-gamma-D-glutamyl-L-lysyl-D-alanyl-D-alanine. MurAc(oyl-L-Ala-D-gamma-Glu-L-Lys-D-Ala-D-Ala)-diphospho-undecaprenol + UDP-N-acetyl-alpha-D-glucosamine <=> Undecaprenyl-diphospho-N-acetylmuramoyl-(N-acetylglucosamine)-L-alanyl-gamma-D-glutamyl-L-lysyl-D-alanyl-D-alanine + UDP (R05662, EC 2.4.1.227). Catalysed by UDP-N-acetylglucosamine--N-acetylmuramyl-(pentapeptide) pyrophosphoryl-undecaprenol N-acetylglucosamine transferase: murG.
* XTP <=> Xanthosine 5'-phosphate. XTP + H2O <=> Xanthosine 5'-phosphate + Diphosphate (R02720, EC 3.6.1.66). Catalysed by XTP/dITP diphosphohydrolase: rdgB.
* Pantetheine <=> Pantetheine 4'-phosphate. ATP + Pantetheine <=> ADP + Pantetheine 4'-phosphate (R02971, EC 2.7.1.33). Catalysed by type III pantothenate kinase: coaX.
* UDP-N-acetylmuramoyl-L-alanine <=> UDP-N-acetylmuramate. ATP + UDP-N-acetylmuramate + L-Alanine <=> ADP + Orthophosphate + UDP-N-acetylmuramoyl-L-alanine (R03193, EC 6.3.2.8). Catalysed by UDP-N-acetylmuramate--alanine ligase: murC (AAW51_1180).
* 4-Trimethylammoniobutanal <=> 4-Trimethylammoniobutanoate. 4-Trimethylammoniobutanal + NAD+ + H2O <=> 4-Trimethylammoniobutanoate + NADH + H+ (R03283, EC 1.2.1.3). Catalysed by aldehyde dehydrogenase (NAD+): AAW51_3544.
* 2-Carboxy-2,5-dihydro-5-oxofuran-2-acetate <=> 2-Oxo-2,3-dihydrofuran-5-acetate. 2-Carboxy-2,5-dihydro-5-oxofuran-2-acetate <=> 2-Oxo-2,3-dihydrofuran-5-acetate + CO2 (R03470, EC 4.1.1.44). Catalysed by 4-carboxymuconolactone decarboxylase: pcaC (AAW51_1603), pcaC (AAW51_2379), pcaC (AAW51_4257).
* 3'-AMP <=> Adenosine. 3'-AMP + H2O <=> Adenosine + Orthophosphate (R01562, EC 3.1.3.6). Catalysed by 5'/3'-nucleotidase: surE.
* 3'-UMP <=> Uridine. 3'-UMP + H2O <=> Uridine + Orthophosphate (R01877, EC 3.1.3.6). Catalysed by 5'/3'-nucleotidase: surE.
* Cyanate <=> Carbamate. Cyanate + H+ + HCO3- <=> CO2 + Carbamate (R03546, EC 4.2.1.104). Catalysed by cyanate lyase: cynS (AAW51_3698).
* Carbamate <=> Carbamoyl phosphate. ATP + Carbamate <=> ADP + Carbamoyl phosphate (R01395, EC 6.3.5.5). Catalysed by carbamoyl-phosphate synthase large subunit: carB; carbamoyl-phosphate synthase small subunit: carA.
* Hydrogen selenide <=> Selenophosphoric acid. ATP + Hydrogen selenide + H2O <=> AMP + Selenophosphoric acid + Orthophosphate (R03595, EC 2.7.9.3). Catalysed by selenide, water dikinase: selD (AAW51_1424).
* Linoleate <=> Phosphatidylcholine. Phosphatidylcholine + H2O <=> 1-Acyl-sn-glycero-3-phosphocholine + Linoleate (R07064, EC 3.1.1.4). Catalysed by phospholipase A1/A2: pldA.
* Glutaminyl-tRNA <=> L-Glutamine. ATP + L-Glutamine + tRNA(Gln) <=> AMP + Diphosphate + Glutaminyl-tRNA (R03652, EC 6.1.1.18). Catalysed by glutaminyl-tRNA synthetase: AAW51_1545.
* Phylloquinone <=> Phylloquinol. Phylloquinone + NADH + H+ <=> Phylloquinol + NAD+ (R03816, EC 1.6.5.2). Catalysed by NAD(P)H dehydrogenase (quinone): AAW51_4175; NAD(P)H dehydrogenase (quinone): wrbA, AAW51_4578.
* Glutaminyl-tRNA <=> L-Glutamyl-tRNA(Gln). Glutaminyl-tRNA + L-Glutamate + Orthophosphate + ADP <=> L-Glutamyl-tRNA(Gln) + L-Glutamine + ATP + H2O (R03905, EC 6.3.5.7). Catalysed by aspartyl-tRNA(Asn)/glutamyl-tRNA(Gln) amidotransferase subunit A: gatA (AAW51_0126), gatA (AAW51_2308), gatA (AAW51_5338); aspartyl-tRNA(Asn)/glutamyl-tRNA(Gln) amidotransferase subunit B: gatB (AAW51_0127); aspartyl-tRNA(Asn)/glutamyl-tRNA(Gln) amidotransferase subunit C: gatC (AAW51_0125).
* 3'-CMP <=> Cytidine. 3'-CMP + H2O <=> Cytidine + Orthophosphate (R02370, EC 3.1.3.6). Catalysed by 5'/3'-nucleotidase: surE.
* 3-Hydroxyisovaleryl-CoA <=> 3-Methylcrotonyl-CoA. 3-Hydroxyisovaleryl-CoA <=> 3-Methylcrotonyl-CoA + H2O (R04137, EC 4.2.1.17). Catalysed by enoyl-CoA hydratase: paaF.
* (2S,3S)-3-Hydroxy-2-methylbutanoyl-CoA <=> 2-Methylbut-2-enoyl-CoA. (2S,3S)-3-Hydroxy-2-methylbutanoyl-CoA <=> 2-Methylbut-2-enoyl-CoA + H2O (R04204, EC 4.2.1.17). Catalysed by enoyl-CoA hydratase: paaF.
* 2-Methylbut-2-enoyl-CoA <=> (S)-2-Methylbutanoyl-CoA. (S)-2-Methylbutanoyl-CoA + Acceptor <=> 2-Methylbut-2-enoyl-CoA + Reduced acceptor (R03172, EC 1.3.8.1, 1.3.8.7). Catalysed by butyryl-CoA dehydrogenase: AAW51_4696; acyl-CoA dehydrogenase: AAW51_2585, AAW51_3118, AAW51_3552.
* O-1-Alk-1-enyl-2-acyl-sn-glycero-3-phosphoethanolamine <=> 1-Alkenyl-2-acylglycerol. O-1-Alk-1-enyl-2-acyl-sn-glycero-3-phosphoethanolamine + H2O <=> 1-Alkenyl-2-acylglycerol + Ethanolamine phosphate (R07381, EC 3.1.4.3). Catalysed by phospholipase C: plcC.
* O-1-Alk-1-enyl-2-acyl-sn-glycero-3-phosphoethanolamine <=> 2-Acyl-1-(1-alkenyl)-sn-glycero-3-phosphate. O-1-Alk-1-enyl-2-acyl-sn-glycero-3-phosphoethanolamine + H2O <=> 2-Acyl-1-(1-alkenyl)-sn-glycero-3-phosphate + Ethanolamine (R07385, EC 3.1.4.4). Catalysed by phospholipase D1/2: AAW51_2872.
* 5-Hydroxyindoleacetaldehyde <=> 5-Hydroxyindoleacetate. 5-Hydroxyindoleacetaldehyde + NAD+ + H2O <=> 5-Hydroxyindoleacetate + H+ + NADH (R04903, EC 1.2.1.3). Catalysed by aldehyde dehydrogenase (NAD+): AAW51_3544.
* Se-Methyl-L-selenocysteine <=> Methaneselenol. Se-Methyl-L-selenocysteine + H2O <=> Pyruvate + Ammonia + Methaneselenol (R09366, EC 4.4.1.1). Catalysed by cystathionine gamma-lyase: AAW51_3491.
* L-Selenocystathionine <=> Selenohomocysteine. L-Selenocystathionine + H2O <=> Selenohomocysteine + Ammonia + Pyruvate (R04941, EC 4.4.1.13). Catalysed by cysteine-S-conjugate beta-lyase: metC.
* Selenohomocysteine <=> L-Selenomethionine. Selenohomocysteine + 5-Methyltetrahydropteroyltri-L-glutamate <=> L-Selenomethionine + Tetrahydropteroyltri-L-glutamate (R09365, EC 2.1.1.13, 2.1.1.14). Catalysed by 5-methyltetrahydrofolate--homocysteine methyltransferase: AAW51_5075, metH; 5-methyltetrahydropteroyltriglutamate--homocysteine methyltransferase: metE.
* L-Selenomethionine <=> Methaneselenol. L-Selenomethionine + H2O <=> Methaneselenol + Ammonia + 2-Oxobutanoate (R04770, EC 4.4.1.1). Catalysed by cystathionine gamma-lyase: AAW51_3491.
* L-Selenomethionine <=> Selenomethionyl-tRNA(Met). ATP + L-Selenomethionine + tRNA(Met) <=> AMP + Diphosphate + Selenomethionyl-tRNA(Met) (R04773, EC 6.1.1.10). Catalysed by methionyl-tRNA synthetase: AAW51_1380.
* Guanosine 3'-phosphate <=> Guanosine. Guanosine 3'-phosphate + H2O <=> Guanosine + Orthophosphate (R02148, EC 3.1.3.6). Catalysed by 5'/3'-nucleotidase: surE.
* trans-3-Chloroacrylic acid <=> trans-3-Chloroallyl aldehyde. trans-3-Chloroallyl aldehyde + H2O <=> trans-3-Chloroacrylic acid + 2 H+ (R05237, EC 1.2.1.3). Catalysed by aldehyde dehydrogenase (NAD+): AAW51_3544.
* trans-3-Chloroallyl aldehyde <=> trans-3-Chloro-2-propene-1-ol. trans-3-Chloro-2-propene-1-ol + NAD+ <=> trans-3-Chloroallyl aldehyde + NADH + H+ (R05233, EC 1.1.1.1). Catalysed by S-(hydroxymethyl)glutathione dehydrogenase / alcohol dehydrogenase: frmA.
* cis-3-Chloroacrylic acid <=> cis-3-Chloroallyl aldehyde. cis-3-Chloroallyl aldehyde + H2O <=> cis-3-Chloroacrylic acid + 2 H+ (R05238, EC 1.2.1.3). Catalysed by aldehyde dehydrogenase (NAD+): AAW51_3544.
* cis-3-Chloroallyl aldehyde <=> cis-3-Chloro-2-propene-1-ol. cis-3-Chloro-2-propene-1-ol + NAD+ <=> cis-3-Chloroallyl aldehyde + NADH + H+ (R05234, EC 1.1.1.1). Catalysed by S-(hydroxymethyl)glutathione dehydrogenase / alcohol dehydrogenase: frmA.
* Chloroacetic acid <=> Chloroacetaldehyde. Chloroacetaldehyde + NAD+ + H2O <=> Chloroacetic acid + NADH + H+ (R05286, EC 1.2.1.3). Catalysed by aldehyde dehydrogenase (NAD+): AAW51_3544.
* Chloroacetic acid <=> Glycolate. Chloroacetic acid + H2O <=> Glycolate + Hydrochloric acid (R05287, EC 3.8.1.2, 3.8.1.3). Catalysed by 2-haloacid dehalogenase: AAW51_0223, AAW51_4106; haloacetate dehalogenase: dehH (AAW51_0642), dehH (AAW51_2052).
* cis-2-Chloro-4-carboxymethylenebut-2-en-1,4-olide <=> 2-Chloromaleylacetate. cis-2-Chloro-4-carboxymethylenebut-2-en-1,4-olide + H2O <=> 2-Chloromaleylacetate (R05511, EC 3.1.1.45). Catalysed by carboxymethylenebutenolidase: AAW51_1413, AAW51_2712.
* D-Arabitol <=> D-Xylulose. D-Arabitol + NAD+ <=> D-Xylulose + NADH + H+ (R05604, EC 1.1.1.11). Catalysed by D-arabinitol 4-dehydrogenase: dalD.
* Cobalt-precorrin 3 <=> Cobalt-precorrin 4. Cobalt-precorrin 3 + S-Adenosyl-L-methionine <=> Cobalt-precorrin 4 + S-Adenosyl-L-homocysteine (R05809, EC 2.1.1.131). Catalysed by precorrin-3B C17-methyltransferase / cobalt-factor III methyltransferase: AAW51_0528.
* L-Allothreonine <=> Glycine. L-Allothreonine <=> Glycine + Acetaldehyde (R06171, EC 4.1.2.48). Catalysed by threonine aldolase: ltaE.
* (R,R)-Tartaric acid <=> 2-Hydroxy-3-oxosuccinate. (R,R)-Tartaric acid + NAD+ <=> 2-Hydroxy-3-oxosuccinate + NADH + H+ (R06180, EC 1.1.1.93). Catalysed by tartrate dehydrogenase/decarboxylase / D-malate dehydrogenase: ttuC.
* 1-(1-Alkenyl)-sn-glycero-3-phosphoethanolamine <=> O-1-Alk-1-enyl-2-acyl-sn-glycero-3-phosphoethanolamine. O-1-Alk-1-enyl-2-acyl-sn-glycero-3-phosphoethanolamine + H2O <=> 1-(1-Alkenyl)-sn-glycero-3-phosphoethanolamine + Carboxylate (R07379, EC 3.1.1.4). Catalysed by phospholipase A1/A2: pldA.
* 4-Fluoromuconolactone <=> 2-Maleylacetate. 4-Fluoromuconolactone + H2O <=> 2-Maleylacetate + Hydrofluoric acid (R08121, EC 3.1.1.45). Catalysed by carboxymethylenebutenolidase: AAW51_1413, AAW51_2712.
* Linamarin <=> Acetone cyanohydrin. Linamarin + H2O <=> Acetone cyanohydrin + beta-D-Glucose (R10040, EC 3.2.1.21). Catalysed by beta-glucosidase: bglX; beta-glucosidase: bglB.
* (S)-2-Aminobutanoate <=> 2-Oxobutanoate. (S)-2-Aminobutanoate + 2-Oxoglutarate <=> 2-Oxobutanoate + L-Glutamate (R10991, EC 2.6.1.42). Catalysed by branched-chain amino acid aminotransferase: AAW51_5331, AAW51_5363.
* (S)-2-Aminobutanoate <=> gamma-L-Glutamyl-L-2-aminobutyrate. ATP + L-Glutamate + (S)-2-Aminobutanoate <=> ADP + Orthophosphate + gamma-L-Glutamyl-L-2-aminobutyrate (R10993, EC 6.3.2.2). Catalysed by glutamate---cysteine ligase: gshA.
* gamma-L-Glutamyl-L-2-aminobutyrate <=> Ophthalmate. ATP + gamma-L-Glutamyl-L-2-aminobutyrate + Glycine <=> ADP + Orthophosphate + Ophthalmate (R10994, EC 6.3.2.3). Catalysed by glutathione synthase: gshB.
* Isomaltose <=> D-Glucose. Isomaltose + H2O <=> alpha-D-Glucose + D-Glucose (R01718, EC 3.2.1.10). Catalysed by oligo-1,6-glucosidase: AAW51_2462.
* H. pylori KDO2-lipid IVA <=> Stearoyl-KDO2-lipid IVA. Octadecanoyl-[acyl-carrier protein] + H. pylori KDO2-lipid IVA <=> Stearoyl-KDO2-lipid IVA + Acyl-carrier protein (R12193, EC 2.3.1.-). Catalysed by Kdo2-lipid IVA lauroyltransferase/acyltransferase: htrB.
* Acyl-[acyl-carrier protein] <=> Acyl phosphate. Acyl-[acyl-carrier protein] + Orthophosphate <=> Acyl phosphate + Acyl-carrier protein (R12240, EC 2.3.1.274). Catalysed by phosphate acyltransferase: plsX (AAW51_4479).
* Daidzin <=> Daidzein. Daidzin + H2O <=> Daidzein + beta-D-Glucose (R13051, EC 3.2.1.21). Catalysed by beta-glucosidase: bglX; beta-glucosidase: bglB.
* Acyl-[acyl-carrier protein] + Malonyl-[acyl-carrier protein] <=> 3-Oxoacyl-[acyl-carrier protein] + CO2 + Acyl-carrier protein (R02768, EC 2.3.1.179, 2.3.1.41). Catalysed by 3-oxoacyl-[acyl-carrier-protein] synthase I: fabB; 3-oxoacyl-[acyl-carrier-protein] synthase II: fabF.

Other genes on the map
* ccoN (AAW51_1958): cbb3-type cytochrome c oxidase subunit I [K00404; EC 7.1.1.9]
* ccoO (AAW51_1959): cbb3-type cytochrome c oxidase subunit II [K00405]
* ccoP (AAW51_1961): cytochrome oxidase subunit III [K00406]
* ccoQ (AAW51_1960): cytochrome oxidase [K00407]
* AAW51_4638: ubiquinol-cytochrome C reductase [K00411; EC 7.1.1.8]
* AAW51_4637: cytochrome B [K00412]
* AAW51_4636: cytochrome C [K00413]
* AAW51_1373: aminotransferase [K00507; EC 1.14.19.1]
* AAW51_5020: ATP synthase subunit A [K02108]
* AAW51_5018: ATP synthase subunit B [K02109]
* AAW51_5019: ATP synthase F0F1 subunit C [K02110]
* AAW51_5016: ATP F0F1 synthase subunit alpha [K02111; EC 7.1.2.2, 7.2.2.1]
* AAW51_5014: ATP synthase F0F1 subunit beta [K02112; EC 7.1.2.2, 7.2.2.1]
* AAW51_5017: ATP synthase F0F1 subunit delta [K02113]
* AAW51_5013: ATP synthase F0F1 subunit epsilon [K02114]
* AAW51_5015: ATP F0F1 synthase subunit gamma [K02115]
* AAW51_1099: cytochrome C oxidase assembly protein [K02258]
* coxA (AAW51_1097): cytochrome oxidase subunit I [K02274; EC 7.1.1.9]
* coxA (AAW51_3561): cytochrome oxidase subunit I [K02274; EC 7.1.1.9]
* coxA (AAW51_4181): cytochrome C oxidase subunit I [K02274; EC 7.1.1.9]
* coxB (AAW51_1096): cytochrome C oxidase subunit II [K02275; EC 7.1.1.9]
* coxB (AAW51_3353): cytochrome C oxidase subunit II [K02275; EC 7.1.1.9]
* coxB (AAW51_4180): cytochrome C oxidase subunit II [K02275; EC 7.1.1.9]
* coxC (AAW51_1101): MFS transporter [K02276; EC 7.1.1.9]
* cyoC (AAW51_0632): cytochrome o ubiquinol oxidase subunit III [K02299]
* cyoD (AAW51_0633): cytochrome o ubiquinol oxidase operon protein [K02300]
* AAW51_1530: ferredoxin [K02639]
* waaC (AAW51_3935): lipopolysaccharide heptosyltransferase [K02841; EC 2.4.99.23]
* ftsI (AAW51_1173): cell division protein [K03587; EC 3.4.16.4]
* mtgA (AAW51_1063): peptidoglycan transglycosylase [K03814; EC 2.4.99.28]
* ndh (AAW51_3327): pyridine nucleotide-disulfide oxidoreductase [K03885; EC 1.6.5.9]
* AAW51_0431: multimodular transpeptidase-transglycosylase [K05366; EC 2.4.99.28, 3.4.16.4]
* AAW51_0777: multimodular transpeptidase-transglycosylase [K05366; EC 2.4.99.28, 3.4.16.4]
* mrcA (AAW51_0953): penicillin-binding protein [K05366; EC 2.4.99.28, 3.4.16.4]
* mrcA (AAW51_4966): penicillin-binding protein [K05366; EC 2.4.99.28, 3.4.16.4]
* AAW51_0121: penicillin-binding protein [K05515; EC 3.4.16.4]
* dacC (AAW51_0913): cytochrome C550 [K07258; EC 3.4.16.4]
* dacB (AAW51_0924): peptidase M15 [K07259; EC 3.4.16.4, 3.4.21.-]
* AAW51_1515: hypothetical protein [K08738]
* AAW51_1718: cytochrome C' [K08738]
* AAW51_3352: cytochrome C [K08738]
* AAW51_3884: histidine kinase [K08738]
* AAW51_4187: cytochrome C' [K08738]
* AAW51_5153: methyl-accepting chemotaxis protein [K08738]
* coxAC (AAW51_3354): cytochrome B561 [K15408; EC 7.1.1.9]
* AAW51_4374: sterol-binding protein [K24843]

Modules complete in this genome
* Valine/isoleucine biosynthesis, pyruvate => valine / 2-oxobutanoate => isoleucine (M00019)
* Serine biosynthesis, glycerate-3P => serine (M00020)
* Cysteine biosynthesis, serine => cysteine (M00021)
* Shikimate pathway, phosphoenolpyruvate + erythrose-4P => chorismate (M00022)
* Tryptophan biosynthesis, chorismate => tryptophan (M00023)
* Phenylalanine biosynthesis, chorismate => phenylpyruvate => phenylalanine (M00024)
* Tyrosine biosynthesis, chorismate => HPP => tyrosine (M00025)
* Riboflavin biosynthesis, plants and bacteria, GTP => riboflavin/FMN/FAD (M00125)
* Tetrahydrofolate biosynthesis, GTP => THF (M00126)
* Histidine biosynthesis, PRPP => histidine (M00026)
* Ornithine biosynthesis, glutamate => ornithine (M00028)
* De novo purine biosynthesis, PRPP + glutamine => IMP (M00048)
* Adenine ribonucleotide biosynthesis, IMP => ADP,ATP (M00049)
* Guanine ribonucleotide biosynthesis, IMP => GDP,GTP (M00050)
* Pyrimidine ribonucleotide biosynthesis, UMP => UDP/UTP,CDP/CTP (M00052)
* Cytochrome c oxidase, cbb3-type (M00156)
* Deoxyribonucleotide biosynthesis, ADP/GDP/CDP/UDP => dATP/dGTP/dCTP/dUTP (M00053)
* beta-Oxidation, acyl-CoA synthesis (M00086)
* CMP-KDO biosynthesis, ribulose-5P => CMP-KDO (M00063)
* Cysteine biosynthesis, homocysteine + serine => cysteine (M00338)
* Tyrosine degradation, tyrosine => homogentisate (M00044)
* Histidine degradation, histidine => N-formiminoglutamate => glutamate (M00045)
* NADH:quinone oxidoreductase, prokaryotes (M00144)
* Succinate dehydrogenase, prokaryotes (M00149)
* Citrate cycle, first carbon oxidation, oxaloacetate => 2-oxoglutarate (M00010)
* Citrate cycle, second carbon oxidation, 2-oxoglutarate => oxaloacetate (M00011)
* Glyoxylate cycle (M00012)
* Glycolysis, core module involving three-carbon compounds (M00002)
* Gluconeogenesis, oxaloacetate => fructose-6P (M00003)
* PRPP biosynthesis, ribose-5P => PRPP (M00005)
* NAD biosynthesis, aspartate => quinolinate => NAD (M00115)
* Glutathione biosynthesis, glutamate => glutathione (M00118)
* Pantothenate biosynthesis, valine/L-aspartate => pantothenate (M00119)
* Pentose phosphate pathway, non-oxidative phase, fructose-6P => ribose-5P (M00007)
* Entner-Doudoroff pathway, glucose-6P => glyceraldehyde-3P + pyruvate (M00008)
* Citrate cycle (TCA cycle, Krebs cycle) (M00009)
* Proline biosynthesis, glutamate => proline (M00015)
* Lysine biosynthesis, succinyl-DAP pathway, aspartate => lysine (M00016)
* Threonine biosynthesis, aspartate => homoserine => threonine (M00018)
* Coenzyme A biosynthesis, pantothenate => CoA (M00120)
* Heme biosynthesis, plants and bacteria, glutamate => heme (M00121)
* Cobalamin biosynthesis, cobyrinate a,c-diamide => cobalamin (M00122)
* Biotin biosynthesis, pimeloyl-ACP/CoA => biotin (M00123)
* Denitrification, nitrate => nitrogen (M00529)
* Cytochrome bc1 complex respiratory unit (M00151)
* Cytochrome c oxidase, prokaryotes (M00155)
* Glycine cleavage system (M00621)
* Cytochrome o ubiquinol oxidase (M00417)
* Assimilatory nitrate reduction, nitrate => ammonia (M00531)
* Dissimilatory nitrate reduction, nitrate => ammonia (M00530)
* Sulfur oxidation, SOX system, thiosulfate => sulfate (M00595)
* Trehalose biosynthesis, D-glucose-1P => trehalose (M00565)
* Isoleucine biosynthesis, threonine => 2-oxobutanoate => isoleucine (M00570)
* F-type ATPase, prokaryotes and chloroplasts (M00157)
* Phosphate acetyltransferase-acetate kinase pathway, acetyl-CoA => acetate (M00579)
* Leucine biosynthesis, 2-oxoisovalerate => 2-oxoisocaproate (M00432)
* Fatty acid biosynthesis, initiation (M00082)
* Fatty acid biosynthesis, elongation (M00083)
* CAM (Crassulacean acid metabolism), dark (M00168)
* Pyruvate oxidation, pyruvate => acetyl-CoA (M00307)
* beta-Oxidation (M00087)
* Phosphatidylethanolamine (PE) biosynthesis, PA => PS => PE (M00093)
* Reductive pentose phosphate cycle (Calvin cycle) (M00165)
* Arginine biosynthesis, ornithine => arginine (M00844)
* dTDP-L-Rha biosynthesis, Glc-1P => dTDP-L-Rha (M00793)
* Glycogen biosynthesis, glucose-1P => glycogen/starch (M00854)
* Lipoic acid biosynthesis, plants and bacteria, octanoyl-ACP => dihydrolipoyl-E2/H (M00881)
* Molybdenum cofactor biosynthesis, GTP => molybdenum cofactor (M00880)
* Pyrimidine deoxyribonucleotide biosynthesis, UDP => dTTP (M00938)
* Proline degradation, proline => glutamate (M00970)
* Guanine ribonucleotide degradation, GMP => Urate (M00959)
* UDP-GlcNAc biosynthesis, prokaryotes, Fru-6P => UDP-GlcNAc (M00909)
* Adenine ribonucleotide degradation, AMP => Urate (M00958)
* Ubiquinone biosynthesis, O2-independent, prokaryotes, chorismate (+ polyprenyl-PP) => ubiquinol (M00989)
* UDP-MurNAc biosynthesis, Fru-6P => UDP-MurNAc (M00995)
* GDP-L-Fuc biosynthesis, GDP-Man => GDP-L-Fuc (M01016)
* PreQ1 biosynthesis, GTP => 7-Aminomethyl-7-deazaguanine (M00988)
* UDP-MurNAc biosynthesis, anhMurNAc => UDP-MurNAc (M00996)
* UDP-Galf biosynthesis, UDP-Glc => UDP-Galf (M01004)
* Sulfide oxidation, sulfide => sulfur (M00985)
* Methylcitrate cycle (M00982)
* GDP-Man biosynthesis, Fru-6P => GDP-Man (M01000)

Related pathways
* Glycolysis / Gluconeogenesis; Citrate cycle (TCA cycle); Pentose phosphate pathway; Pentose and glucuronate interconversions; Fructose and mannose metabolism; Galactose metabolism; Ascorbate and aldarate metabolism; Fatty acid biosynthesis; Fatty acid degradation; Ubiquinone and other terpenoid-quinone biosynthesis; Oxidative phosphorylation; Arginine biosynthesis; Purine metabolism; Pyrimidine metabolism; Alanine, aspartate and glutamate metabolism; Glycine, serine and threonine metabolism; Monobactam biosynthesis; Cysteine and methionine metabolism; Valine, leucine and isoleucine degradation; Valine, leucine and isoleucine biosynthesis; Lysine biosynthesis; Lysine degradation; Penicillin and cephalosporin biosynthesis; Arginine and proline metabolism; Carbapenem biosynthesis; Histidine metabolism; Tyrosine metabolism; Phenylalanine metabolism; Chlorocyclohexane and chlorobenzene degradation; Benzoate degradation; Fluorobenzoate degradation; Tryptophan metabolism; Phenylalanine, tyrosine and tryptophan biosynthesis; Novobiocin biosynthesis; beta-Alanine metabolism; Taurine and hypotaurine metabolism; Phosphonate and phosphinate metabolism; Selenocompound metabolism; Cyanoamino acid metabolism; D-Amino acid metabolism; Glutathione metabolism; Starch and sucrose metabolism; Amino sugar and nucleotide sugar metabolism; Streptomycin biosynthesis; Polyketide sugar unit biosynthesis; Acarbose and validamycin biosynthesis; Lipopolysaccharide biosynthesis; O-Antigen nucleotide sugar biosynthesis; Exopolysaccharide biosynthesis; Peptidoglycan biosynthesis; Teichoic acid biosynthesis; Glycerolipid metabolism; Inositol phosphate metabolism; Glycerophospholipid metabolism; Ether lipid metabolism; alpha-Linolenic acid metabolism; Pyruvate metabolism; Dioxin degradation; Xylene degradation; Toluene degradation; Chloroalkane and chloroalkene degradation; Naphthalene degradation; Aminobenzoate degradation; Glyoxylate and dicarboxylate metabolism; Nitrotoluene degradation; Propanoate metabolism; Styrene degradation; Butanoate metabolism; C5-Branched dibasic acid metabolism; One carbon pool by folate; Methane metabolism; Carbon fixation by Calvin cycle; Other carbon fixation pathways; Thiamine metabolism; Riboflavin metabolism; Vitamin B6 metabolism; Nicotinate and nicotinamide metabolism; Pantothenate and CoA biosynthesis; Biotin metabolism; Lipoic acid metabolism; Folate biosynthesis; Atrazine degradation; Porphyrin metabolism; Terpenoid backbone biosynthesis; Carotenoid biosynthesis; Pinene, camphor and geraniol degradation; Nitrogen metabolism; Sulfur metabolism; Caprolactam degradation; Degradation of flavonoids; Biosynthesis of various plant secondary metabolites; Biosynthesis of unsaturated fatty acids
